dTDP-N-acetylviosamine biosynthesis in an organism or community that the file does not name
Subsystem of akk_GCF_018847135.1 (Zhangjyfree/fast-mic-manuscript), a genome-scale metabolic model of an organism or community that the file does not name. It holds 3 reactions and 2 genes.

1. dTTP:alpha-D-glucose-1-phosphate thymidylyltransferase (rxn01675_c0), EC 2.7.7.24
   Glucose-1-phosphate + TTP <-> PPi + dTDPglucose  (cytosol)
   Genes: NZ_CP072025_1_241

2. dTDPglucose 4,6-hydro-lyase (rxn01997_c0), EC 4.2.1.46
   dTDPglucose -> H2O + dTDP-4-oxo-6-deoxy-D-glucose  (cytosol)
   Genes: NZ_CP072025_1_242

3. dTDP-4-amino-4,6-dideoxy-D-galactose:2-oxoglutarate aminotransferase (rxn03066_c0), EC 2.6.1.59
   2-Oxoglutarate + dTDP-4-amino-4,6-dideoxy-D-galactose <-> L-Glutamate + dTDP-4-oxo-6-deoxy-D-glucose  (cytosol)